AGORA 1.03 Bacillus megaterium DSM319: ROS detoxification
Organism: Bacillus megaterium DSM319
3 reactions and 13 genes.

1. Superoxide Dismutase, EC 1.15.1.1
   2 H+ + 2 superoxide => Hydrogen peroxide + O2  (cytosol)
   Genes: g.2568.peg.3909 or g.2568.peg.1820 or (g.2568.peg.4192 or g.2568.peg.1273)

2. hydrogen peroxide reductase (thioredoxin), EC 1.11.1.15, 1.11.1.16
   Hydrogen peroxide + Reduced thioredoxin => 2 H2O + Oxidized thioredoxin  (cytosol)
   Genes: g.2568.peg.4975 or g.2568.peg.367 or g.2568.peg.2726 or g.2568.peg.4534

3. Hydrogen-Peroxide:Hydrogen-Peroxide Oxidoreductase Ec:1.11.1.6
   2 Hydrogen peroxide => 2 H2O + O2  (cytosol)
   Genes: (g.2568.peg.3981 or g.2568.peg.2017 or g.2568.peg.3435 or g.2568.peg.4558 or g.2568.peg.2759) or (g.2568.peg.4558 or g.2568.peg.2759 or g.2568.peg.3981 or g.2568.peg.2017 or g.2568.peg.3435)

Genes: g.2568.peg.3909, g.2568.peg.1820, g.2568.peg.4192, g.2568.peg.1273, g.2568.peg.4975, g.2568.peg.367, g.2568.peg.2726, g.2568.peg.4534, g.2568.peg.3981, g.2568.peg.2017, g.2568.peg.3435, g.2568.peg.4558, g.2568.peg.2759